Ubiquinone and other terpenoid-quinone biosynthesis in Escherichia coli PA38
Subsystem of AGORA2 Escherichia coli PA38, a genome-scale metabolic model of Escherichia coli PA38, version 2.01. It holds 27 reactions and 17 genes.

reaction | equation | compartment | EC | gene rule | PMID
oxidoreductase | 2-Octaprenyl-3-methyl-6-methoxy-1,4-benzoquinone + NADPH + O2 → H2O + NADP+ + 2-Octaprenyl-3-methyl-5-hydroxy-6-methoxy-1,4-benzoquinone | cytosol | 1.14.13.- | 1005506.3.741_16.peg | -
3-demethylubiquinone-9 3-o-methyltransferase | S-Adenosyl-L-methionine + 2-Octaprenyl-3-methyl-5-hydroxy-6-methoxy-1,4-benzoquinone ⇌ S-Adenosyl-L-homocysteine + Ubiquinone-8 | cytosol | 2.1.1.64 | 1005506.3.2827_11.peg or 1005506.3.2827_11.peg | -
S-adenosylmethione,2-demthylmenaquinone methyltransferase (menaquinone 7) | S-Adenosyl-L-homocysteine + Menaquinol 7 + NADP+ → 2-Demethylmenaquinone 7 + S-Adenosyl-L-methionine + NADPH | cytosol | - | - | -
1,4-dihydroxy-2-naphthoate polyprenyltransferase | 2-Demethylmenaquinone 7 + CO2 + NADH + Diphosphate → 1,4-Dihydroxy-2-naphthoate + all-trans-Heptaprenyl diphosphate + NAD+ | cytosol | 2.5.1.74 | - | -
1,4-dihydroxy-2-naphthoate octaprenyltransferase | 1,4-Dihydroxy-2-naphthoate + all-trans-Octaprenyl diphosphate → 2-Demethylmenaquinone 8 + CO2 + H+ + Diphosphate | cytosol | - | 1005506.3.4590.peg | -
S-adenosylmethione:2-demthylmenaquinone methyltransferase (menaquinone 8) | 2-Demethylmenaquinone 8 + S-Adenosyl-L-methionine ⇌ S-Adenosyl-L-homocysteine + H+ + Menaquinone 8 | cytosol | - | 1005506.3.4489.peg | -
1,4-dihydroxy-2-naphthoate octaprenyltransferase | 1,4-Dihydroxy-2-naphthoate + H+ + all-trans-Octaprenyl diphosphate → 2-Demethylmenaquinol 8 + CO2 + Diphosphate | cytosol | 2.5.1.74 | - | -
S-adenosylmethione:2-demthylmenaquinole methyltransferase (menaquinone 8) | 2-Demethylmenaquinol 8 + S-Adenosyl-L-methionine → S-Adenosyl-L-homocysteine + H+ + Menaquinol 8 | cytosol | 2.1.1.163 | - | -
3-Dimethylubiquinonol 3-methyltransferase | 2-Octaprenyl-3-methyl-5-hydroxy-6-methoxy-1,4-benzoquinol + S-Adenosyl-L-methionine → S-Adenosyl-L-homocysteine + H+ + Ubiquinol-8 | cytosol | 2.1.1.64 | - | -
2-octaprenyl-6-hydroxyphenol methylase | 2-Octaprenyl-6-hydroxyphenol + S-Adenosyl-L-methionine → 2-Octaprenyl-6-methoxyphenol + S-Adenosyl-L-homocysteine + H+ | cytosol | 2.1.1.222, 2.1.1.64 | 1005506.3.2827_11.peg or 1005506.3.2827_11.peg | -
2-octaprenyl-6-methoxyphenol hydroxylase | 2-Octaprenyl-6-methoxyphenol + O2 → 2-Octaprenyl-6-methoxy-1,4-benzoquinone + H2O | cytosol | 1.14.13.- | 1005506.3.3498.peg | -
2-octaprenyl-6-methoxyphenol hydroxylase (anaerobic) | 2-Octaprenyl-6-methoxyphenol + 2 ATP + 3 H2O + NAD+ → 2-Octaprenyl-6-methoxy-1,4-benzoquinol + 2 ADP + 3 H+ + NADH + 2 phosphate | cytosol | 1.14.13.- | - | -
2-Octaprenyl-6-methoxy-benzoquinol methylase | 2-Octaprenyl-6-methoxy-1,4-benzoquinol + S-Adenosyl-L-methionine → 2-Octaprenyl-3-methyl-6-methoxy- 1,4-benzoquinol + S-Adenosyl-L-homocysteine + H+ | cytosol | 2.1.1.201 | - | -
2-Octaprenyl-3-methyl-6-methoxy-1,4-benzoquinol hydroxylase (anaerobic) | 2-Octaprenyl-3-methyl-6-methoxy- 1,4-benzoquinol + 2 ATP + 3 H2O + NAD+ → 2-Octaprenyl-3-methyl-5-hydroxy-6-methoxy-1,4-benzoquinol + 2 ADP + 3 H+ + NADH + 2 phosphate | cytosol | 1.14.13.- | - | -
Chorismate pyruvate lyase | chorismate → 4-hydroxybenzoate + Pyruvate | cytosol | 4.1.3.40 | 1005506.3.4706_1.peg | -
Hydroxybenzoate octaprenyltransferase | 4-hydroxybenzoate + all-trans-Octaprenyl diphosphate → 3-Octaprenyl-4-hydroxybenzoate + Diphosphate | cytosol | 2.5.1.39 | 1005506.3.4707_4.peg | -
Octaprenyl-hydroxybenzoate decarboxylase | 3-Octaprenyl-4-hydroxybenzoate + H+ → 2-Octaprenylphenol + CO2 | cytosol | 4.1.1.- | 1005506.3.4497_6.peg | -
2-Octaprenylphenol hydroxylase (anaerobic) | 2-Octaprenylphenol + 2 ATP + 3 H2O + NAD+ → 2-Octaprenyl-6-hydroxyphenol + 2 ADP + 3 H+ + NADH + 2 phosphate | cytosol | - | - | -
2 succinyl 6 hydroxy 2 4 cyclohexadiene 1 carboxylate synthase | 2-Oxoglutarate + H+ + Isochorismate ⇌ 2-Succinyl-6-hydroxy-2,4-cyclohexadiene-1-carboxylate + CO2 + Pyruvate | cytosol | 4.2.99.20, 2.2.1.9 | - | -
O-succinylbenzoate-CoA synthase | 2-Succinyl-6-hydroxy-2,4-cyclohexadiene-1-carboxylate → H2O + o-Succinylbenzoate | cytosol | 4.2.1.- | 1005506.3.2862.peg | -
o-succinylbenzoate-CoA ligase | ATP + CoA + o-Succinylbenzoate → AMP + Diphosphate + O-Succinylbenzoyl-CoA | cytosol | 6.2.1.26 | 1005506.3.2861.peg | -
1,4-dihydroxy-2-naphthoyl-CoA synthase | H+ + O-Succinylbenzoyl-CoA → 1,4-Dihydroxy-2-naphthoyl-CoA + H2O | cytosol | - | BC11_RS10950 | -
1,4-dihydroxy-2-naphthoyl-CoA hydrolase | 1,4-Dihydroxy-2-naphthoyl-CoA + H2O → CoA + 1,4-Dihydroxy-2-naphthoate + H+ | cytosol | - | 1005506.3.2129.peg | -
naphthoate synthase | O-Succinylbenzoyl-CoA → CoA + 1,4-Dihydroxy-2-naphthoate | cytosol | 4.1.3.36 | 1005506.3.2863.peg | -
isochorismate synthase | chorismate ⇌ Isochorismate | cytosol | 5.4.99.6 | 1005506.3.667.peg or 1005506.3.2866.peg | -
2-succinyl-5-enolpyruvyl-6-hydroxy-3-cyclohexene-1-carboxylic-acid synthase | 2-Oxoglutarate + H+ + Isochorismate → 2-Succinyl-5-enolpyruvyl-6-hydroxy-3-cyclohexene-1-carboxylate + CO2 | cytosol | 2.2.1.9 | 1005506.3.2865.peg | -
2-succinyl-6-hydroxy-2,4-cyclohexadiene-1-carboxylate synthase | 2-Succinyl-5-enolpyruvyl-6-hydroxy-3-cyclohexene-1-carboxylate → 2-Succinyl-6-hydroxy-2,4-cyclohexadiene-1-carboxylate + Pyruvate | cytosol | 4.2.99.20 | 1005506.3.2864.peg | -